A KEGG organism pathway
Organism: Shewanella sp. Pdp11 (Prokaryotes > Bacteria > other Gammaproteobacteria > Shewanella)
Derived from the reference map by orthology, which does not show that the pathway is active here.
Only part of this genome's gene assignments is listed here.

[Reactions]
* Nitrate => Nitrite. Nitrite + Acceptor + H2O <=> Nitrate + Reduced acceptor (R00798, EC 1.7.99.-). Catalysed by nitrate reductase (cytochrome), electron transfer subunit: AYJ58_06735.

This pathway is Nitrogen cycle - Shewanella sp. Pdp11.
KEGG pathway shep01310
Class: Pathway map
